Pentose Phosphate Pathway in an organism or community that the file does not name
Subsystem of iCT646 (ModelSEED/ModelSEEDDatabase), a genome-scale metabolic model of an organism or community that the file does not name. It holds 12 reactions and 10 genes.

1. Deoxyribokinase, EC 2.7.1.15
   ATP + Deoxyribose => H+ + ADP + 2-Deoxy-D-ribose 5-phosphate  (cytoplasm)
   Genes: CTRG_03290

2. phosphoglucomutase, EC 5.4.2.2
   D-Glucose 1-phosphate <=> D-Glucose 6-phosphate  (cytoplasm)
   Genes: CTRG_00819

3. glucose 6 phosphate dehydrogenase, EC 1.1.1.49
   NADP+ + D-Glucose 6-phosphate => H+ + NADPH + 6-phospho-D-glucono-1,5-lactone  (cytoplasm)
   Genes: CTRG_03250

4. 6 phosphogluconolactonase, EC 3.1.1.31
   H2O + 6-phospho-D-glucono-1,5-lactone => H+ + 6-Phospho-D-gluconate  (cytoplasm)
   Genes: CTRG_00665 or CTRG_02095

5. phosphogluconate dehydrogenase, EC 1.1.1.41
   NADP+ + 6-Phospho-D-gluconate => CO2 + NADPH + D-Ribulose 5-phosphate  (cytoplasm)
   Genes: CTRG_03660

6. ribulose 5-phosphate 3-epimerase, EC 5.1.3.1
   D-Ribulose 5-phosphate <=> D-Xylulose 5-phosphate  (cytoplasm)
   Genes: CTRG_04945

7. transketolase, EC 2.2.1.1
   alpha-D-Ribose 5-phosphate + D-Xylulose 5-phosphate <=> Glyceraldehyde 3-phosphate + Sedoheptulose 7-phosphate  (cytoplasm)
   Genes: CTRG_03172

8. transaldolase, EC 2.2.1.2
   Glyceraldehyde 3-phosphate + Sedoheptulose 7-phosphate <=> D-Erythrose 4-phosphate + D-Fructose 6-phosphate  (cytoplasm)
   Genes: CTRG_00726

9. transketolase, EC 2.2.1.1
   D-Erythrose 4-phosphate + D-Xylulose 5-phosphate <=> Glyceraldehyde 3-phosphate + D-Fructose 6-phosphate  (cytoplasm)
   Genes: CTRG_03172

10. ribose-5-phosphate isomerase, EC 5.3.1.6
   alpha-D-Ribose 5-phosphate <=> D-Ribulose 5-phosphate  (cytoplasm)
   Genes: CTRG_02166

11. phosphopentomutase, EC 5.4.2.2
   alpha-D-Ribose 1-phosphate <=> alpha-D-Ribose 5-phosphate  (cytoplasm)
   Genes: CTRG_00819

12. ribokinase, EC 2.7.1.15
   ATP + D-Ribose => H+ + ADP + alpha-D-Ribose 5-phosphate  (cytoplasm)
   Genes: CTRG_03290